A KEGG organism pathway
Organism: Bacillus thuringiensis serovar chinensis CT-43 (Prokaryotes > Bacteria > Bacilli > Bacillus)
Derived from the reference map by orthology, which does not show that the pathway is active here.

[Reaction sequence 1]
Step 1: D-Fructose 6-phosphate => D-Glucosamine 6-phosphate. L-Glutamine + D-Fructose 6-phosphate <=> L-Glutamate + D-Glucosamine 6-phosphate (R00768, EC 2.6.1.16). Catalysed by glutamine---fructose-6-phosphate transaminase (isomerizing): glmS (CT43_CH0156).
Step 2: D-Glucosamine 6-phosphate => alpha-D-Glucosamine 1-phosphate. alpha-D-Glucosamine 1-phosphate <=> D-Glucosamine 6-phosphate (R02060, EC 5.4.2.10). Catalysed by phosphoglucosamine mutase: glmM (CT43_CH0155).
Step 3: alpha-D-Glucosamine 1-phosphate => N-Acetyl-alpha-D-glucosamine 1-phosphate. Acetyl-CoA + alpha-D-Glucosamine 1-phosphate <=> CoA + N-Acetyl-alpha-D-glucosamine 1-phosphate (R05332, EC 2.3.1.157). Catalysed by bifunctional UDP-N-acetylglucosamine pyrophosphorylase / glucosamine-1-phosphate N-acetyltransferase: gcaD (CT43_CH0044).
Step 4: N-Acetyl-alpha-D-glucosamine 1-phosphate => UDP-N-acetyl-alpha-D-glucosamine. UTP + N-Acetyl-alpha-D-glucosamine 1-phosphate <=> Diphosphate + UDP-N-acetyl-alpha-D-glucosamine (R00416, EC 2.7.7.23). Catalysed by bifunctional UDP-N-acetylglucosamine pyrophosphorylase / glucosamine-1-phosphate N-acetyltransferase: gcaD.
Step 5: UDP-N-acetyl-alpha-D-glucosamine => UDP-N-acetyl-3-(1-carboxyvinyl)-D-glucosamine. Phosphoenolpyruvate + UDP-N-acetyl-alpha-D-glucosamine <=> UDP-N-acetyl-3-(1-carboxyvinyl)-D-glucosamine + Orthophosphate (R00660, EC 2.5.1.7). Catalysed by UDP-N-acetylglucosamine 1-carboxyvinyltransferase: murA1 (CT43_CH5327), murA2 (CT43_CH5374).
Step 6: UDP-N-acetyl-3-(1-carboxyvinyl)-D-glucosamine => UDP-N-acetylmuramate. UDP-N-acetylmuramate + NAD+ <=> UDP-N-acetyl-3-(1-carboxyvinyl)-D-glucosamine + NADH + H+ (R03191, EC 1.3.1.98). Catalysed by UDP-N-acetylmuramate dehydrogenase: murB (CT43_CH3910), murB2 (CT43_CH5132). Alternatively: UDP-N-acetylmuramate + NADP+ <=> UDP-N-acetyl-3-(1-carboxyvinyl)-D-glucosamine + NADPH + H+ (R03192, EC 1.3.1.98). Catalysed by UDP-N-acetylmuramate dehydrogenase: murB, murB2.

[Reaction sequence 2]
Step 1: D-Glucose 1-phosphate => dTDP-glucose. dTTP + D-Glucose 1-phosphate <=> Diphosphate + dTDP-glucose (R02328, EC 2.7.7.24). Catalysed by glucose-1-phosphate thymidylyltransferase: CT43_CH1150.
Step 2: dTDP-glucose => dTDP-4-oxo-6-deoxy-D-glucose. dTDP-glucose <=> dTDP-4-oxo-6-deoxy-D-glucose + H2O (R06513, EC 4.2.1.46). Catalysed by dTDP-glucose 4,6-dehydratase: rfbB (CT43_CH1152).
Step 3: dTDP-4-oxo-6-deoxy-D-glucose <=> dTDP-4-dehydro-beta-L-rhamnose (R06514, EC 5.1.3.13). Catalysed by dTDP-4-dehydrorhamnose 3,5-epimerase: rfbC (CT43_CH1151).
Step 4: dTDP-4-dehydro-beta-L-rhamnose => dTDP-L-rhamnose. dTDP-L-rhamnose + NADP+ <=> dTDP-4-dehydro-beta-L-rhamnose + NADPH + H+ (R02777, EC 1.1.1.133). Catalysed by dTDP-4-dehydrorhamnose reductase: rfbD (CT43_CH1153).

[Reaction sequence 3]
Step 1: alpha-D-Glucose => alpha-D-Glucose 6-phosphate. ATP + alpha-D-Glucose <=> ADP + alpha-D-Glucose 6-phosphate (R01786, EC 2.7.1.2). Catalysed by glucokinase: glcK (CT43_CH4279).
Step 2: alpha-D-Glucose 6-phosphate => D-Glucose 1-phosphate. D-Glucose 1-phosphate <=> alpha-D-Glucose 6-phosphate (R00959, EC 5.4.2.2). Catalysed by phosphoglucomutase: CT43_CH4922.
Step 3: D-Glucose 1-phosphate => UDP-glucose. UTP + D-Glucose 1-phosphate <=> Diphosphate + UDP-glucose (R00289, EC 2.7.7.9). Catalysed by UTP--glucose-1-phosphate uridylyltransferase: gtaB (CT43_CH4921), galU (CT43_CH5313).

[Reaction sequence 4]
Step 1: D-Fructose 6-phosphate <=> D-Mannose 6-phosphate. D-Mannose 6-phosphate <=> D-Fructose 6-phosphate (R00772, EC 5.3.1.8). Catalysed by mannose-6-phosphate isomerase: CT43_CH5296, CT43_CH5302.
Step 2: D-Mannose 6-phosphate <=> D-Mannose 1-phosphate (R01818, EC 5.4.2.8). Catalysed by mannose-1-phosphate guanylyltransferase / phosphomannomutase: CT43_CH4282.
Step 3: D-Mannose 1-phosphate => GDP-mannose. GTP + D-Mannose 1-phosphate <=> Diphosphate + GDP-mannose (R00885, EC 2.7.7.13). Catalysed by mannose-1-phosphate guanylyltransferase: CT43_CH5303; mannose-1-phosphate guanylyltransferase / phosphomannomutase: CT43_CH4282.

[Reaction sequence 5]
Step 1: UDP-N-acetyl-alpha-D-glucosamine => UDP-2-acetamido-4-dehydro-2,6-dideoxyglucose. UDP-N-acetyl-alpha-D-glucosamine <=> UDP-2-acetamido-4-dehydro-2,6-dideoxyglucose + H2O (R10266, EC 4.2.1.135). Catalysed by UDP-N-acetylglucosamine 4,6-dehydratase: CT43_CH3693.
Step 2: UDP-2-acetamido-4-dehydro-2,6-dideoxyglucose => UDP-2-acetamido-2,6-dideoxy-alpha-D-glucose. UDP-2-acetamido-4-dehydro-2,6-dideoxyglucose + NADPH + H+ <=> UDP-2-acetamido-2,6-dideoxy-alpha-D-glucose + NADP+ (R12556, EC 1.1.1.-). Catalysed by UDP-4-keto-6-deoxy-GlcNAc-4-reductase: CT43_CH3692.

[Reaction sequence 6]
Step 1: UDP-N-acetyl-alpha-D-glucosamine <=> UDP-N-acetyl-D-mannosamine (R00420, EC 5.1.3.14). Catalysed by UDP-N-acetylglucosamine 2-epimerase (non-hydrolysing): CT43_CH5227.
Step 2: UDP-N-acetyl-D-mannosamine => UDP-N-acetyl-D-mannosaminouronate. UDP-N-acetyl-D-mannosamine + 2 NAD+ + H2O <=> UDP-N-acetyl-D-mannosaminouronate + 2 NADH + 2 H+ (R03317, EC 1.1.1.336). Catalysed by UDP-N-acetyl-D-mannosaminuronic acid dehydrogenase: CT43_CH5311.

[Reaction sequence 7]
Step 1: UDP-N-acetyl-alpha-D-glucosamine => UDP-N-acetyl-2-amino-2-deoxy-D-glucuronate. UDP-N-acetyl-alpha-D-glucosamine + 2 NAD+ + H2O <=> UDP-N-acetyl-2-amino-2-deoxy-D-glucuronate + 2 NADH + 2 H+ (R00421, EC 1.1.1.136). Catalysed by UDP-N-acetyl-D-glucosamine dehydrogenase: CT43_CH0429.
Step 2: UDP-N-acetyl-2-amino-2-deoxy-D-glucuronate => UDP-N-acetyl-alpha-D-xylosamine. UDP-N-acetyl-2-amino-2-deoxy-D-glucuronate <=> UDP-N-acetyl-alpha-D-xylosamine + CO2 (R13350, EC 4.1.1.128). Catalysed by UDP-N-acetyl-alpha-D-glucosaminuronate decarboxylase: CT43_CH0430.

[Reaction sequence 8 (genes listed for only part of it)]
Step 1: D-Glucose 1-phosphate => CDP-glucose. CTP + D-Glucose 1-phosphate <=> Diphosphate + CDP-glucose (R00956, EC 2.7.7.33). Catalysed by glucose-1-phosphate cytidylyltransferase: rfbF (CT43_CH3288).
Step 2: CDP-glucose => CDP-4-dehydro-6-deoxy-D-glucose. CDP-glucose <=> CDP-4-dehydro-6-deoxy-D-glucose + H2O (R02426, EC 4.2.1.45). Catalysed by CDP-glucose 4,6-dehydratase: rfbG_2 (CT43_CH3289).
Step 3: CDP-4-dehydro-6-deoxy-D-glucose => CDP-4-dehydro-3,6-dideoxy-D-glucose. Reaction R03391 or R03392. No gene is listed for this step.
Step 4: CDP-4-dehydro-3,6-dideoxy-D-glucose => CDP-abequose. Reaction R08711. No gene is listed for this step.

[Further reactions]
1,6-Anhydro-N-acetyl-beta-muramate => N-Acetylmuramic acid 6-phosphate. ATP + 1,6-Anhydro-N-acetyl-beta-muramate + H2O <=> ADP + N-Acetylmuramic acid 6-phosphate (R12755, EC 2.7.1.170). Catalysed by anhydro-N-acetylmuramic acid kinase: anmK (CT43_CH2372).
dTDP-4-amino-4,6-dideoxy-D-glucose => dTDP-4-acetamido-4,6-dideoxy-D-glucose. Acetyl-CoA + dTDP-4-amino-4,6-dideoxy-D-glucose <=> CoA + dTDP-4-acetamido-4,6-dideoxy-D-glucose (R10174, EC 2.3.1.209). Catalysed by dTDP-4-amino-4,6-dideoxy-D-glucose acyltransferase: CT43_CH1897.
UDP-glucose => UDP-glucuronate. UDP-glucose + H2O + 2 NAD+ <=> UDP-glucuronate + 2 NADH + 2 H+ (R00286, EC 1.1.1.22). Catalysed by UDPglucose 6-dehydrogenase: ugd (CT43_CH5228), CT43_P127041.
UDP-glucose <=> UDP-alpha-D-galactose (R00291, EC 5.1.3.2). Catalysed by UDP-glucose 4-epimerase: CT43_CH0258, galE_2 (CT43_CH5299), galE_1 (CT43_CH5491).
D-Glucose 1-phosphate => ADP-glucose. ATP + D-Glucose 1-phosphate <=> Diphosphate + ADP-glucose (R00948, EC 2.7.7.27). Catalysed by glucose-1-phosphate adenylyltransferase: glgD (CT43_CH4891), glgC (CT43_CH4892).
alpha-D-Glucose 6-phosphate <=> D-Fructose 6-phosphate (R13199, EC 5.3.1.9). Catalysed by glucose-6-phosphate isomerase: pgi (CT43_CH4901).
D-Fructose => D-Fructose 6-phosphate. ATP + D-Fructose <=> ADP + D-Fructose 6-phosphate (R00760, EC 2.7.1.4). Catalysed by fructokinase: CT43_CH0727.

This pathway is Biosynthesis of nucleotide sugars - Bacillus thuringiensis serovar chinensis CT-43.
KEGG pathway btc01250
Class: Pathway map

[Modules complete in this genome]
UDP-Glc biosynthesis, Glc => UDP-Glc (M00549)
dTDP-L-Rha biosynthesis, Glc-1P => dTDP-L-Rha (M00793)
UDP-GlcNAc biosynthesis, prokaryotes, Fru-6P => UDP-GlcNAc (M00909)
UDP-MurNAc biosynthesis, Fru-6P => UDP-MurNAc (M00995)
UDP-QuiNAc biosynthesis, UDP-GlcNAc => UDP-QuiNAc (M01009)
UDP-ManNAcA biosynthesis, UDP-GlcNAc => UDP-ManNAcA (M01014)
GDP-Man biosynthesis, Fru-6P => GDP-Man (M01000)
UDP-XylNAc biosynthesis, UDP-GlcNAc => UDP-XylNAc (M01005)
